One subsystem of Oscillatoria-nigro-viridis (paromita98/RECONSTRUCTION-OF-GENOME-SCALE-METABOLIC-MODEL), a genome-scale metabolic model of an organism or community that the file does not name: 3 reactions.

1. Cytidine aminohydrolase, EC 3.5.4.5, 3.5.4.14
   H2O + H+ + Cytidine → NH3 + Uridine  (cytosol)
   KEGG R01878; MetaNetX MNXR97039

2. Deoxycytidine aminohydrolase, EC 3.5.4.5, 3.5.4.14
   H2O + H+ + Deoxycytidine → NH3 + Deoxyuridine  (cytosol)
   KEGG R02485; MetaNetX MNXR97207

3. 5'-deoxy-5-fluorocytidine aminohydrolase, EC 3.5.4.5, 3.5.4.14
   H2O + H+ + 5'-Deoxy-5-fluorocytidine → NH3 + Doxifluridine  (cytosol)
   KEGG R08221; MetaNetX MNXR111785

Subsystem: pyrimidine deoxyribonucleosides salvage